Pathway: 2-Oxocarboxylic acid metabolism - Rhodocaloribacter litoris
KEGG pathway rlo01210
Organism: Rhodocaloribacter litoris (Prokaryotes > Bacteria > Rhodothermota > Rhodocaloribacter)
The steps and any description are KEGG's general ones. This genome's genes are matched to them by orthology.
Only part of this genome's gene assignments is listed here.
Class: Pathway map

[Valine/isoleucine biosynthesis, pyruvate => valine / 2-oxobutanoate => isoleucine (module M00019, complete in this genome)]
1. Pyruvate => (S)-2-Acetolactate. (S)-2-Acetolactate + CO2 <=> 2 Pyruvate (R00226, EC 2.2.1.6). Catalysed by acetolactate synthase I/II/III large subunit: ilvB (GQ464_012005), GQ464_012075; acetolactate synthase I/III small subunit: ilvN (GQ464_012010).
2. (S)-2-Acetolactate <=> 3-Hydroxy-3-methyl-2-oxobutanoic acid (R05071, EC 1.1.1.86). Catalysed by ketol-acid reductoisomerase: ilvC (GQ464_012015).
3. 3-Hydroxy-3-methyl-2-oxobutanoic acid => (R)-2,3-Dihydroxy-3-methylbutanoate. (R)-2,3-Dihydroxy-3-methylbutanoate + NADP+ <=> 3-Hydroxy-3-methyl-2-oxobutanoic acid + NADPH + H+ (R04440, EC 1.1.1.86). Catalysed by ketol-acid reductoisomerase: ilvC.
Alternative to steps 2-3: (S)-2-Acetolactate => (R)-2,3-Dihydroxy-3-methylbutanoate. (R)-2,3-Dihydroxy-3-methylbutanoate + NADP+ <=> (S)-2-Acetolactate + NADPH + H+ (R04439, EC 1.1.1.86). Catalysed by ketol-acid reductoisomerase: ilvC.
4. (R)-2,3-Dihydroxy-3-methylbutanoate => 3-Methyl-2-oxobutanoic acid. (R)-2,3-Dihydroxy-3-methylbutanoate <=> 3-Methyl-2-oxobutanoic acid + H2O (R04441, EC 4.2.1.9). Catalysed by dihydroxy-acid dehydratase: ilvD (GQ464_012000).
5. 3-Methyl-2-oxobutanoic acid <=> L-Valine. L-Valine + 2-Oxoglutarate <=> 3-Methyl-2-oxobutanoic acid + L-Glutamate (R01214, EC 2.6.1.42). Catalysed by branched-chain amino acid aminotransferase: GQ464_008340.
6. New starting compound: 2-Oxobutanoate => (S)-2-Aceto-2-hydroxybutanoate. Pyruvate + 2-Oxobutanoate <=> (S)-2-Aceto-2-hydroxybutanoate + CO2 (R08648, EC 2.2.1.6). Catalysed by acetolactate synthase I/II/III large subunit: ilvB, GQ464_012075; acetolactate synthase I/III small subunit: ilvN.
7. (S)-2-Aceto-2-hydroxybutanoate <=> (R)-3-Hydroxy-3-methyl-2-oxopentanoate (R05069, EC 1.1.1.86). Catalysed by ketol-acid reductoisomerase: ilvC.
8. (R)-3-Hydroxy-3-methyl-2-oxopentanoate => (R)-2,3-Dihydroxy-3-methylpentanoate. (R)-2,3-Dihydroxy-3-methylpentanoate + NADP+ <=> (R)-3-Hydroxy-3-methyl-2-oxopentanoate + NADPH + H+ (R05068, EC 1.1.1.86). Catalysed by ketol-acid reductoisomerase: ilvC.
9. (R)-2,3-Dihydroxy-3-methylpentanoate => (S)-3-Methyl-2-oxopentanoic acid. (R)-2,3-Dihydroxy-3-methylpentanoate <=> (S)-3-Methyl-2-oxopentanoic acid + H2O (R05070, EC 4.2.1.9). Catalysed by dihydroxy-acid dehydratase: ilvD.
10. (S)-3-Methyl-2-oxopentanoic acid <=> L-Isoleucine. L-Isoleucine + 2-Oxoglutarate <=> (S)-3-Methyl-2-oxopentanoic acid + L-Glutamate (R02199, EC 2.6.1.42). Catalysed by branched-chain amino acid aminotransferase: GQ464_008340.

[Citrate cycle, first carbon oxidation, oxaloacetate => 2-oxoglutarate (module M00010, complete in this genome)]
1. Oxaloacetate + Acetyl-CoA => Citrate. Citrate + CoA <=> Acetyl-CoA + H2O + Oxaloacetate (R00351, EC 2.3.3.1, 2.3.3.5). Catalysed by citrate synthase: GQ464_006740, GQ464_008365.
2. Citrate => Isocitrate. Citrate <=> cis-Aconitate + H2O (R01325, EC 4.2.1.3). Catalysed by aconitate hydratase: acnA (GQ464_000660). Then: Isocitrate <=> cis-Aconitate + H2O (R01900, EC 4.2.1.3). Catalysed by aconitate hydratase: acnA. Alternatively: Citrate <=> Isocitrate (R01324, EC 4.2.1.3). Catalysed by aconitate hydratase: acnA.
3. Isocitrate => 2-Oxoglutarate. Isocitrate + NADP+ <=> Oxalosuccinate + NADPH + H+ (R01899, EC 1.1.1.42). Catalysed by isocitrate dehydrogenase: icd (GQ464_005375), GQ464_011250. Then: Oxalosuccinate <=> 2-Oxoglutarate + CO2 (R00268, EC 1.1.1.42). Catalysed by isocitrate dehydrogenase: icd, GQ464_011250. Alternatively: Isocitrate + NADP+ <=> 2-Oxoglutarate + CO2 + NADPH + H+ (R00267, EC 1.1.1.42). Catalysed by isocitrate dehydrogenase: icd, GQ464_011250. Alternatively: Isocitrate + NAD+ <=> 2-Oxoglutarate + CO2 + NADH + H+ (R00709, EC 1.1.1.41). Catalysed by isocitrate dehydrogenase (NAD+): GQ464_018195.

[Ornithine biosynthesis, glutamate => ornithine (module M00028, complete in this genome)]
1. L-Glutamate => N-Acetyl-L-glutamate. Acetyl-CoA + L-Glutamate <=> CoA + N-Acetyl-L-glutamate (R00259, EC 2.3.1.1). Catalysed by amino-acid N-acetyltransferase: GQ464_017095.
2. N-Acetyl-L-glutamate => N-Acetyl-L-glutamate 5-phosphate. ATP + N-Acetyl-L-glutamate <=> ADP + N-Acetyl-L-glutamate 5-phosphate (R02649, EC 2.7.2.8). Catalysed by acetylglutamate kinase: GQ464_012470, argB (GQ464_013155).
3. N-Acetyl-L-glutamate 5-phosphate => N-Acetyl-L-glutamate 5-semialdehyde. N-Acetyl-L-glutamate 5-semialdehyde + Orthophosphate + NADP+ <=> N-Acetyl-L-glutamate 5-phosphate + NADPH + H+ (R03443, EC 1.2.1.38). Catalysed by N-acetyl-gamma-glutamyl-phosphate reductase: argC (GQ464_013170).
4. N-Acetyl-L-glutamate 5-semialdehyde => N-Acetylornithine. N-Acetylornithine + 2-Oxoglutarate <=> N-Acetyl-L-glutamate 5-semialdehyde + L-Glutamate (R02283, EC 2.6.1.11). Catalysed by acetylornithine/N-succinyldiaminopimelate aminotransferase: GQ464_013165.
5. N-Acetylornithine => L-Ornithine. N-Acetylornithine + H2O <=> Acetate + L-Ornithine (R00669, EC 3.5.1.16). Catalysed by acetylornithine deacetylase: GQ464_013150.

[Leucine biosynthesis, 2-oxoisovalerate => 2-oxoisocaproate (module M00432, complete in this genome)]
1. 3-Methyl-2-oxobutanoic acid + Acetyl-CoA => alpha-Isopropylmalate. alpha-Isopropylmalate + CoA <=> Acetyl-CoA + 3-Methyl-2-oxobutanoic acid + H2O (R01213, EC 2.3.3.13). Catalysed by 2-isopropylmalate synthase: GQ464_012025, cimA (GQ464_012040).
2. alpha-Isopropylmalate => (2R,3S)-3-Isopropylmalate. alpha-Isopropylmalate <=> 2-Isopropylmaleate + H2O (R03968, EC 4.2.1.33). Catalysed by 3-isopropylmalate/(R)-2-methylmalate dehydratase large subunit: GQ464_012030; 3-isopropylmalate/(R)-2-methylmalate dehydratase small subunit: GQ464_012035. Then: (2R,3S)-3-Isopropylmalate <=> 2-Isopropylmaleate + H2O (R04001, EC 4.2.1.33). Catalysed by 3-isopropylmalate/(R)-2-methylmalate dehydratase large subunit: GQ464_012030; 3-isopropylmalate/(R)-2-methylmalate dehydratase small subunit: GQ464_012035.
3. (2R,3S)-3-Isopropylmalate => 4-Methyl-2-oxopentanoate. (2R,3S)-3-Isopropylmalate + NAD+ <=> (2S)-2-Isopropyl-3-oxosuccinate + NADH + H+ (R04426, EC 1.1.1.85). Catalysed by 3-isopropylmalate dehydrogenase: leuB (GQ464_012020). Then: 4-Methyl-2-oxopentanoate + CO2 <=> (2S)-2-Isopropyl-3-oxosuccinate (R01652). Non-enzymatic.

[Isoleucine biosynthesis, pyruvate => 2-oxobutanoate (module M00535, partly present)]
1. Pyruvate => (R)-2-Methylmalate. Reaction R07399.
2. (R)-2-Methylmalate => 2-Methylmaleate. (R)-2-Methylmalate <=> 2-Methylmaleate + H2O (R03896, EC 4.2.1.35). Catalysed by 3-isopropylmalate/(R)-2-methylmalate dehydratase large subunit: GQ464_012030; 3-isopropylmalate/(R)-2-methylmalate dehydratase small subunit: GQ464_012035.
3. 2-Methylmaleate => D-erythro-3-Methylmalate. 2-Methylmaleate + H2O <=> D-erythro-3-Methylmalate (R03898, EC 4.2.1.35). Catalysed by 3-isopropylmalate/(R)-2-methylmalate dehydratase large subunit: GQ464_012030; 3-isopropylmalate/(R)-2-methylmalate dehydratase small subunit: GQ464_012035.
4. D-erythro-3-Methylmalate => 2-Oxobutanoate. 2-Oxobutanoate + CO2 + NADH + H+ <=> D-erythro-3-Methylmalate + NAD+ (R00994, EC 1.1.1.85). Catalysed by 3-isopropylmalate dehydrogenase: leuB.

[Further reactions]
L-Aspartate => 4-Phospho-L-aspartate. ATP + L-Aspartate <=> ADP + 4-Phospho-L-aspartate (R00480, EC 2.7.2.4). Catalysed by aspartate kinase: GQ464_011435, GQ464_018395.
4-Phospho-L-aspartate => L-Aspartate 4-semialdehyde. L-Aspartate 4-semialdehyde + Orthophosphate + NADP+ <=> 4-Phospho-L-aspartate + NADPH + H+ (R02291, EC 1.2.1.11). Catalysed by aspartate-semialdehyde dehydrogenase: asd (GQ464_017990).
Links 2-Oxoglutarate + L-Phenylalanine and L-Glutamate + Phenylpyruvate. L-Phenylalanine + 2-Oxoglutarate <=> Phenylpyruvate + L-Glutamate (R00694, EC 2.6.1.1). Catalysed by aspartate aminotransferase: GQ464_014190.
Links 2-Oxoglutarate + L-Tyrosine and L-Glutamate + 3-(4-Hydroxyphenyl)pyruvate. L-Tyrosine + 2-Oxoglutarate <=> 3-(4-Hydroxyphenyl)pyruvate + L-Glutamate (R00734, EC 2.6.1.1). Catalysed by aspartate aminotransferase: GQ464_014190.
2-Oxoglutarate => Succinyl-CoA. 2 Reduced ferredoxin + Succinyl-CoA + CO2 + 2 H+ <=> 2 Oxidized ferredoxin + 2-Oxoglutarate + CoA (R01197, EC 1.2.7.11, 1.2.7.3). Catalysed by 2-oxoglutarate/2-oxoacid ferredoxin oxidoreductase subunit alpha: GQ464_016965; 2-oxoglutarate/2-oxoacid ferredoxin oxidoreductase subunit beta: GQ464_016960.
2-Oxoglutarate => Succinyl-CoA. 2-Oxoglutarate + CoA + NAD+ <=> Succinyl-CoA + CO2 + NADH + H+ (R08549, EC 1.2.1.105). Catalysed by dihydrolipoyl dehydrogenase: lpdA (GQ464_016365); 2-oxoglutarate dehydrogenase E2 component (dihydrolipoamide succinyltransferase): GQ464_004820, sucB (GQ464_012495); multifunctional 2-oxoglutarate metabolism enzyme: GQ464_010975.
2-Oxoadipate => Glutaryl-CoA. 2-Oxoadipate + CoA + NAD+ <=> Glutaryl-CoA + CO2 + NADH + H+ (R01933, EC 1.2.1.-). Catalysed by dihydrolipoyl dehydrogenase: lpdA; 2-oxoglutarate dehydrogenase E2 component (dihydrolipoamide succinyltransferase): GQ464_004820, sucB.
Pyruvate => Acetyl-CoA. Pyruvate + CoA + NAD+ <=> Acetyl-CoA + CO2 + NADH + H+ (R00209, EC 1.2.1.104). Catalysed by pyruvate dehydrogenase E1 component subunit alpha: pdhA (GQ464_005355); pyruvate dehydrogenase E1 component subunit beta: GQ464_005350; dihydrolipoyl dehydrogenase: lpdA; pyruvate dehydrogenase E2 component (dihydrolipoyllysine-residue acetyltransferase): GQ464_005345.
Pyruvate => Acetyl-CoA. 2 Reduced ferredoxin + Acetyl-CoA + CO2 + 2 H+ <=> 2 Oxidized ferredoxin + Pyruvate + CoA (R01196, EC 1.2.7.11). Catalysed by 2-oxoglutarate/2-oxoacid ferredoxin oxidoreductase subunit alpha: GQ464_016965; 2-oxoglutarate/2-oxoacid ferredoxin oxidoreductase subunit beta: GQ464_016960.
3-Methyl-2-oxobutanoic acid => 2-Methylpropanoyl-CoA. 3-Methyl-2-oxobutanoic acid + CoA + NAD+ <=> 2-Methylpropanoyl-CoA + CO2 + NADH + H+ (R01210, EC 1.2.1.25). Catalysed by dihydrolipoyl dehydrogenase: lpdA; 2-oxoisovalerate dehydrogenase E1 component: GQ464_004815, GQ464_012580, GQ464_018070.
2-Oxobutanoate <=> (S)-2-Aminobutanoate. (S)-2-Aminobutanoate + 2-Oxoglutarate <=> 2-Oxobutanoate + L-Glutamate (R10991, EC 2.6.1.42). Catalysed by branched-chain amino acid aminotransferase: GQ464_008340.
(S)-3-Methyl-2-oxopentanoic acid => (S)-2-Methylbutanoyl-CoA. (S)-3-Methyl-2-oxopentanoic acid + CoA + NAD+ <=> (S)-2-Methylbutanoyl-CoA + CO2 + NADH + H+ (R03171, EC 1.2.1.25). Catalysed by dihydrolipoyl dehydrogenase: lpdA; 2-oxoisovalerate dehydrogenase E1 component: GQ464_004815, GQ464_012580, GQ464_018070.
Oxaloacetate <=> L-Aspartate. L-Aspartate + 2-Oxoglutarate <=> Oxaloacetate + L-Glutamate (R00355, EC 2.6.1.1). Catalysed by aspartate aminotransferase: GQ464_014190.
alpha-Isopropylmalate => (2R,3S)-3-Isopropylmalate. (2R,3S)-3-Isopropylmalate <=> alpha-Isopropylmalate (R10170, EC 4.2.1.33). Catalysed by 3-isopropylmalate/(R)-2-methylmalate dehydratase large subunit: GQ464_012030; 3-isopropylmalate/(R)-2-methylmalate dehydratase small subunit: GQ464_012035.
(2R,3S)-3-Isopropylmalate => 4-Methyl-2-oxopentanoate. (2R,3S)-3-Isopropylmalate + NAD+ <=> 4-Methyl-2-oxopentanoate + CO2 + NADH + H+ (R10052, EC 1.1.1.85). Catalysed by 3-isopropylmalate dehydrogenase: leuB.
4-Methyl-2-oxopentanoate <=> L-Leucine. L-Leucine + 2-Oxoglutarate <=> 4-Methyl-2-oxopentanoate + L-Glutamate (R01090, EC 2.6.1.42). Catalysed by branched-chain amino acid aminotransferase: GQ464_008340.
4-Methyl-2-oxopentanoate => 3-Methylbutanoyl-CoA. 4-Methyl-2-oxopentanoate + CoA + NAD+ <=> 3-Methylbutanoyl-CoA + CO2 + NADH + H+ (R01651, EC 1.2.1.25). Catalysed by dihydrolipoyl dehydrogenase: lpdA; 2-oxoisovalerate dehydrogenase E1 component: GQ464_004815, GQ464_012580, GQ464_018070.
2-(2'-Methylthio)ethylmalic acid <=> 3-(2'-Methylthio)ethylmalic acid (R08620, EC 4.2.1.170). Catalysed by 3-isopropylmalate/(R)-2-methylmalate dehydratase large subunit: GQ464_012030.
Links 2-Oxo-5-methylthiopentanoic acid and Homomethionine. 2-Oxo-5-methylthiopentanoic acid + L-Amino acid <=> Homomethionine + 2-Oxo acid (R08622, EC 2.6.1.-). Catalysed by branched-chain amino acid aminotransferase: GQ464_008340.
2-(3'-Methylthio)propylmalic acid <=> 3-(3'-Methylthio)propylmalic acid (R08624, EC 4.2.1.170). Catalysed by 3-isopropylmalate/(R)-2-methylmalate dehydratase large subunit: GQ464_012030.
Links 2-Oxo-6-methylthiohexanoic acid and Dihomomethionine. 2-Oxo-6-methylthiohexanoic acid + L-Amino acid <=> Dihomomethionine + 2-Oxo acid (R08626, EC 2.6.1.-). Catalysed by branched-chain amino acid aminotransferase: GQ464_008340.
2-(4'-Methylthio)butylmalic acid <=> 3-(4'-Methylthio)butylmalic acid (R08628, EC 4.2.1.170). Catalysed by 3-isopropylmalate/(R)-2-methylmalate dehydratase large subunit: GQ464_012030.
2-(5'-Methylthio)pentylmalic acid <=> 3-(5'-Methylthio)pentylmalic acid (R08634, EC 4.2.1.170). Catalysed by 3-isopropylmalate/(R)-2-methylmalate dehydratase large subunit: GQ464_012030.
2-(6'-Methylthio)hexylmalic acid <=> 3-(6'-Methylthio)hexylmalic acid (R08641, EC 4.2.1.170). Catalysed by 3-isopropylmalate/(R)-2-methylmalate dehydratase large subunit: GQ464_012030.
2-(7'-Methylthio)heptylmalic acid <=> 3-(7'-Methylthio)heptylmalic acid (R08645, EC 4.2.1.170). Catalysed by 3-isopropylmalate/(R)-2-methylmalate dehydratase large subunit: GQ464_012030.

[Modules complete in this genome]
Valine/isoleucine biosynthesis, pyruvate => valine / 2-oxobutanoate => isoleucine (M00019)
Ornithine biosynthesis, glutamate => ornithine (M00028)
Citrate cycle, first carbon oxidation, oxaloacetate => 2-oxoglutarate (M00010)
Citrate cycle, second carbon oxidation, 2-oxoglutarate => oxaloacetate (M00011)
Leucine biosynthesis, 2-oxoisovalerate => 2-oxoisocaproate (M00432)
Pyruvate oxidation, pyruvate => acetyl-CoA (M00307)
